Pathway: Starch and sucrose metabolism - Lactobacillus delbrueckii subsp. bulgaricus ATCC 11842
KEGG pathway ldb00500
Organism: Lactobacillus delbrueckii subsp. bulgaricus ATCC 11842 (Prokaryotes > Bacteria > Bacilli > Lactobacillus)
Derived from the reference map by orthology, which does not show that the pathway is active here.
Class: Metabolism > Carbohydrate metabolism

## Reactions
D-Glucose 1-phosphate => UDP-glucose. UTP + D-Glucose 1-phosphate <=> Diphosphate + UDP-glucose (R00289, EC 2.7.7.9). Catalysed by UTP--glucose-1-phosphate uridylyltransferase: galU (Ldb0558).
D-Glucose 1-phosphate <=> D-Glucose 6-phosphate (R08639, EC 5.4.2.2). Catalysed by phosphoglucomutase: pgm (Ldb1773).
D-Glucose => D-Glucose 6-phosphate. ATP + D-Glucose <=> ADP + D-Glucose 6-phosphate (R00299, EC 2.7.1.2). Catalysed by glucokinase: glcK (Ldb0119).
D-Glucose 6-phosphate <=> D-Fructose 6-phosphate (R00771, EC 5.3.1.9). Catalysed by glucose-6-phosphate isomerase: pgi (Ldb0692).
alpha,alpha-Trehalose => alpha,alpha'-Trehalose 6-phosphate. alpha,alpha-Trehalose + Protein N(pi)-phospho-L-histidine <=> alpha,alpha'-Trehalose 6-phosphate + Protein histidine (R02780, EC 2.7.1.201). Catalysed by sugar PTS system EIIA component: Ldb2065, Ldb1823.
Cellobiose => 6-Phospho-beta-D-glucosyl-(1,4)-D-glucose. Protein N(pi)-phospho-L-histidine + Cellobiose <=> Protein histidine + 6-Phospho-beta-D-glucosyl-(1,4)-D-glucose (R11172, EC 2.7.1.205). Catalysed by cellobiose PTS system EIIC component: Ldb2123, Ldb0542.
Maltose => D-Glucose. Maltose + H2O <=> 2 D-Glucose (R00028, EC 3.2.1.20). Catalysed by alpha-glucosidase: Ldb0196.
Maltose => Maltose 6'-phosphate. Protein N(pi)-phospho-L-histidine + Maltose <=> Protein histidine + Maltose 6'-phosphate (R04111, EC 2.7.1.208). Catalysed by sugar PTS system EIIA component: Ldb2065, Ldb1823.
Sucrose => D-Glucose + D-Fructose. Sucrose + H2O <=> D-Fructose + D-Glucose (R00801, EC 3.2.1.20). Catalysed by alpha-glucosidase: Ldb0196.
